KBase model GCF_000196275.1: Nitrogen metabolism
Organism: Deinococcus geothermalis DSM 11300
3 reactions and 4 genes.
The model file names no subsystems; reactions are grouped by the subsystem or pathway that their identifiers have in BiGG, VMH, KEGG or MetaCyc, so a group may be only a fragment of its pathway.

1. ammonium-hydroxide:NADP+ oxidoreductase (rxn00568_c0), EC 1.6.6.-, 1.7.1.15, 1.7.1.4
   3 NADH + 5 H+ + Nitrite => 2 H2O + 3 NAD + NH3  (cytosol)
   Genes: DGEO_RS00435 and DGEO_RS00445 and DGEO_RS00440

2. carbonate hydro-lyase (carbon-dioxide-forming) (rxn00102_c0), EC 4.2.1.1
   H+ + H2CO3 <=> H2O + CO2  (cytosol)
   Genes: DGEO_RS13775

3. Nitrite reductase (NAD(P)H) (rxn00569_c0), EC 1.7.1.4
   3 NADPH + 5 H+ + Nitrite => 2 H2O + 3 NADP + NH3  (cytosol)
   Genes: DGEO_RS00440 or DGEO_RS00435

Genes: DGEO_RS00435, DGEO_RS00445, DGEO_RS00440, DGEO_RS13775